De Novo Triacylglycerol Biosynthesis TG(14:1(9Z)/20:3(5Z,8Z,11Z)/14:1(9Z)) (SMP0020879, PW021754)

Organism: Homo sapiens
Category: Metabolite Pathway / Metabolic

Reactions and transport:
1. NADH + Dihydroxyacetone phosphate + Hydrogen Ion => NAD + Glycerol 3-phosphate; enzyme: Glycerol-3-phosphate dehydrogenase [NAD(+)], cytoplasmic (GPD1)
2. Myristoleoyl-CoA + Glycerol 3-phosphate => Coenzyme A + LPA(14:1(9Z)/0:0); enzyme: Glycerol-3-phosphate acyltransferase 1, mitochondrial (GPAM)
3. Meadoyl-CoA + LPA(14:1(9Z)/0:0) => Coenzyme A + PA(14:1(9Z)/20:3(5Z,8Z,11Z)); enzyme: 1-acyl-sn-glycerol-3-phosphate acyltransferase alpha (AGPAT1)
4. Water + PA(14:1(9Z)/20:3(5Z,8Z,11Z)) => DG(14:1(9Z)/20:3(5Z,8Z,11Z)/0:0) + Phosphate; enzyme: Phosphatidate phosphatase LPIN1 (LPIN1)
5. DG(14:1(9Z)/20:3(5Z,8Z,11Z)/0:0) + Myristoleoyl-CoA => Coenzyme A + TG(14:1(9Z)/20:3(5Z,8Z,11Z)/14:1(9Z)); enzyme: Diacylglycerol O-acyltransferase 1 (DGAT1)

Linked pathways:
Glycolysis via Dihydroxyacetone phosphate

Proteins:
Glycerol-3-phosphate acyltransferase 1, mitochondrial (GPAM, Q9HCL2); Glycerol-3-phosphate dehydrogenase [NAD(+)], cytoplasmic (GPD1, P21695); 1-acyl-sn-glycerol-3-phosphate acyltransferase alpha (AGPAT1, Q99943); Diacylglycerol O-acyltransferase 1 (DGAT1, O75907); Phosphatidate phosphatase LPIN1 (LPIN1, Q14693)

Metabolites:
Coenzyme A; DG(14:1(9Z)/20:3(5Z,8Z,11Z)/0:0); Dihydroxyacetone phosphate; Glycerol 3-phosphate; Hydrogen Ion; LPA(14:1(9Z)/0:0); Meadoyl-CoA; Myristoleoyl-CoA; NAD; NADH; PA(14:1(9Z)/20:3(5Z,8Z,11Z)); Phosphate; TG(14:1(9Z)/20:3(5Z,8Z,11Z)/14:1(9Z)); Water

Summary:
A triglyceride (TG, triacylglycerol, TAG, or triacylglyceride) is an ester derived from glycerol and three fatty acids. Triglycerides are the main constituents of body fat in humans and other animals, as well as vegetable fat. They are also present in the blood to enable the bidirectional transference of adipose fat and blood glucose from the liver, and are a major component of human skin oils. (Wikipedia) De novo biosynthesis of triglycerides is also known as the phosphatidic acid pathway, and it is mainly associated with the liver and adipose tissue. All membrane-localized enzymes are coloured dark green in the image. First, dihydroxyacetone phosphate (or glycerone phosphate) from glycolysis is used by the cytosolic enzyme glycerol-3-phosphate dehydrogenase [NAD(+)] to synthesize sn-glycerol 3-phosphate. Second, the mitochondrial outer membrane enzyme glycerol-3-phosphate acyltransferase esterifies an acyl-group to the sn-1 position of sn-glycerol 3-phosphate to form 1-acyl-sn-glycerol 3-phosphate (lysophosphatidic acid or LPA). The next three steps are localized to the endoplasmic reticulum membrane. The enzyme 1-acyl-sn-glycerol-3-phosphate acyltransferase converts LPA into phosphatidic acid (1,2-diacyl-sn-glycerol 3-phosphate) by esterifying an acyl-group to the sn-2 position of the glycerol backbone. Next, magnesium-dependent phosphatidate phosphatase catalyzes the conversion of phosphatidic acid into diacylglycerol. Last, the enzyme diacylglycerol O-acyltransferase synthesizes triacylglycerol from diacylglycerol and a fatty acyl-CoA.

References:
PMID 18238778, PMID 21873652, PMID 16214399, PMID 8944226, PMID 24549054, PMID 7772607, PMID 14702039, PMID 17974005